Path2Models BMID000000142465: Porphyrin and chlorophyll metabolism
Organism: Nocardiopsis alba (strain ATCC BAA-2165 / BE74)
45 reactions and 31 genes.
The model assigns no subsystems; reactions are grouped by the KEGG pathway of their KEGG reaction, so a group may be only a fragment of its pathway. Arrows are two-way because the pipeline did not curate directions.

reaction | equation | compartment | EC | gene rule | PMID
MNXR55401_i: protoheme ferro-lyase (protoporphyrin-forming) | 2 H(+) + heme b <-> Fe(2+) + Protoporphyrin | intracellular | 4.99.1.1 | B005_5434 | -
MNXR55914_i: S-Adenosyl-L-methionine:uroporphyrin-III C-methyltransferase | H(+) + 2 H(+) + siroheme <-> Fe(2+) + sirohydrochlorin | intracellular | 4.99.1.4 | B005_0537 | -
MNXR32398_i: S-Adenosyl-L-methionine:uroporphyrin-III C-methyltransferase | H(+) + NADH(2-) + sirohydrochlorin <-> NAD(+) + dihydrosirohydrochlorin | intracellular | 1.3.1.76, 2.1.1.107 | B005_0537 | -
MNXR32574_i: S-adenosyl-L-methionine:uroporphyrin-III C-methyltransferase | H(+) + 2 S-adenosyl-L-homocysteine + dihydrosirohydrochlorin <-> 2 S-adenosyl-L-methionine + uroporphyrinogen III(8-) | intracellular | 2.1.1.107 | B005_0537 | -
MNXR1273_i: coproporphyrinogen-III:S-adenosyl-L-methionine oxidoreductase(decarboxylating) | 2 CO(2) + 2 5'-deoxyadenosine + protoporphyrinogen(2-) + 2 L-methionine zwitterion <-> 2 S-adenosyl-L-methionine + coproporphyrinogen III(4-) | intracellular | 1.3.99.22 | B005_1282 or B005_3602 | -
MNXR59918_i: S-adenosyl-L-methionine:cobalt-factor-II C20-methyltransferase | H(+) + S-adenosyl-L-homocysteine + cobalt-factor III <-> S-adenosyl-L-methionine + cobalt-sirohydrochlorin | intracellular | 2.1.1.151 | B005_0634 | -
MNXR30917_i: R05809 | S-adenosyl-L-homocysteine + cobalt-precorrin 4 <-> S-adenosyl-L-methionine + cobalt-precorrin 3 | intracellular | 2.1.1.131 | B005_0634 | -
MNXR30918_i: cobalt-precorrin-4 methyltransferase | H(+) + S-adenosyl-L-homocysteine + cobalt-precorrin 5 <-> S-adenosyl-L-methionine + cobalt-precorrin 4 | intracellular | 2.1.1.133 | B005_0633 | -
MNXR32098_i: S-adenosyl-L-methionine:precorrin-4 C20-methyltransferase | H(+) + precorrin-3A(7-) + S-adenosyl-L-homocysteine <-> S-adenosyl-L-methionine + dihydrosirohydrochlorin | intracellular | 2.1.1.130 | B005_0634 | -
MNXR4114_i: S-adenosyl-L-methionine:precorrin-3B C17-methyltransferase | 2 H(+) + precorrin-4(8-) + S-adenosyl-L-homocysteine <-> precorrin-3B(7-) + S-adenosyl-L-methionine | intracellular | 2.1.1.131 | B005_0634 | -
MNXR4113_i: S-adenosyl-L-methionine:precorrin-4 C11 methyltransferase | H(+) + precorrin-5(8-) + S-adenosyl-L-homocysteine <-> precorrin-4(8-) + S-adenosyl-L-methionine | intracellular | 2.1.1.133 | B005_0633 | -
MNXR4564_i: R05219 | 2 H(+) + precorrin-6A + S-adenosyl-L-homocysteine + acetate <-> precorrin-5(8-) + S-adenosyl-L-methionine + H2O | intracellular | 2.1.1.152 | B005_0624 | -
MNXR32100_i: S-Adenosyl-L-methionine:1-precorrin-6Y C5,15-methyltransferase (C-12-decarboxylating) | 2 H(+) + CO(2) + precorrin-8X(7-) + 2 S-adenosyl-L-homocysteine <-> 2 S-adenosyl-L-methionine + precorrin-6B | intracellular | 2.1.1.132 | B005_0632 | -
MNXR32809_i: precorrin-6Y:NADP+ oxidoreductase | H(+) + H(+) + precorrin-6A + NADPH <-> NADP(+) + precorrin-6B | intracellular | 1.3.1.54 | B005_0626 | -
MNXR48203_i: L-glutamate-semialdehyde: NADP+ oxidoreductase(L-glutamyl-tRNA(Glu)-forming) | H(+) + NADPH + L-glutamyl-tRNA(Glu) <-> (S)-4-amino-5-oxopentanoic acid zwitterion + NADP(+) + tRNA(Glu) | intracellular | 1.2.1.70 | B005_1553 | -
MNXR2422_i: (S)-4-Amino-5-oxopentanoate 4,5-aminomutase | 5-aminolevulinate <-> (S)-4-amino-5-oxopentanoic acid zwitterion | intracellular | 5.4.3.8 | B005_1540 | -
MNXR55165_i: R05812 | H(+) + cobalt-precorrin-6A + NADPH <-> NADP(+) + cobalt-dihydro-precorrin 6 | intracellular | 1.3.1.54 | B005_0626 | -
MNXR48752_i: L-glutamate:tRNA(Glu) ligase (AMP-forming) | ATP + L-glutamate + tRNA(Glu) <-> diphosphate(3-) + AMP + L-glutamyl-tRNA(Glu) | intracellular | 6.1.1.17, 6.1.1.24 | B005_3017 | -
MNXR356_i: R05222 | H(+) + GTP + adenosylcobinamide phosphate(1-) <-> diphosphate(3-) + adenosylcobinamide-GDP | intracellular | 2.7.7.62 | B005_0126 | -
MNXR496_i: R05223 | H(+) + GMP(3-) + adenosylcobalamin <-> adenosylcobinamide-GDP + alpha-ribazole | intracellular | 2.7.8.26 | B005_0127 | -
MNXR8364_i: precorrin-3A,NADH:oxygen oxidoreductase (20-hydroxylating) | H(+) + NADH(2-) + precorrin-3A(7-) + dioxygen <-> precorrin-3B(7-) + H2O + NAD(+) | intracellular | 1.14.13.83 | B005_0636 | -
MNXR5288_i: Uroporphyrinogen-III carboxy-lyase | 4 H(+) + uroporphyrinogen III(8-) <-> 4 CO(2) + coproporphyrinogen III(4-) | intracellular | 4.1.1.37 | B005_5374 | -
MNXR5289_i: Uroporphyrinogen I carboxy-lyase | 4 H(+) + uroporphyrinogen I <-> 4 CO(2) + coproporphyrinogen I | intracellular | 4.1.1.37 | B005_5374 | -
MNXR1272_i: Coproporphyrinogen:oxygen oxidoreductase(decarboxylating) | 2 H(+) + dioxygen + coproporphyrinogen III(4-) <-> 2 CO(2) + 2 H2O + protoporphyrinogen(2-) | intracellular | 1.3.3.3 | B005_1282 or B005_3602 | -
MNXR56673_i: protoporphyrinogen-IX:oxygen oxidoreductase | 3 hydrogen peroxide + Protoporphyrin <-> protoporphyrinogen(2-) + 3 dioxygen | intracellular | 1.3.3.4 | B005_4234 or B005_5372 | -
MNXR59514_i: Hemoglobin:oxygen oxidoreductase (alpha-methylene-oxydizing, hydroxylating) | Fe(3+) + 3 H2O + carbon monoxide(1+) + biliverdin(2-) + FAD + globin <-> FADH2 + 3 dioxygen + hemoglobin | intracellular | 1.14.99.3 | B005_3314 | -
MNXR61165_i: protoporphyrinogen IX:menaquinone oxidoreductase | Protoporphyrin + 3 Menaquinol <-> protoporphyrinogen(2-) + 3 Menaquinone | intracellular | 1.3.5.3 | B005_4234 or B005_5372 | -
MNXR5287_i: Hydroxymethylbilane hydro-lyase(cyclizing) | H2O + uroporphyrinogen III(8-) <-> preuroporphyrinogen(8-) | intracellular | 4.2.1.75 | B005_0241 | -
MNXR2980_i: porphobilinogen:(4-[2-carboxyethyl]-3-[carboxymethyl]pyrrol-2-yl)methyltransferase (hydrolysing) | H2O + 4 porphobilinogen(1-) <-> 4 NH4(+) + preuroporphyrinogen(8-) | intracellular | 2.5.1.61, 4.2.1.24, 4.3.1.8 | B005_1552 | -
MNXR55730_i: Magnesium-protoporphyrin IX chelatase | H2O + ATP + Mg(2+) + Protoporphyrin <-> 3 H(+) + ADP + phosphate + Mg-protoporphyrin | intracellular | 6.6.1.1 | B005_0630 or B005_2881 | -
MNXR4380_i: 5-aminolevulinate hydro-lyase (adding 5-aminolevulinate and cyclizing; porphobilinogen-forming) | H(+) + 2 H2O + porphobilinogen(1-) <-> 2 5-aminolevulinate | intracellular | 4.2.1.24 | B005_1550 | -
MNXR32101_i: Precorrin 8X 11,12-methylmutase | H(+) + precorrin-8X(7-) <-> hydrogenobyrinate | intracellular | 5.4.1.2 | B005_0635 | -
MNXR36169_i: R05224 | 2 H2O + 2 ATP + 2 L-glutamine zwitterion + hydrogenobyrinate <-> 2 H(+) + 2 ADP + 2 L-glutamate + 2 phosphate + hydrogenobyrinate a,c-diamide | intracellular | 6.3.5.9 | B005_0628 | -
MNXR36227_i: cobyrinate:L-glutamine amido-ligase (ADP-forming) | 2 H(+) + 2 ADP + 2 L-glutamate + 2 phosphate + cob(II)yrinic acid a,c diamide(4-) <-> cob(II)yrinate(6-) + 2 H2O + 2 ATP + 2 L-glutamine zwitterion | intracellular | 6.3.5.11 | B005_0628 | -
MNXR55166_i: R05814 | cob(II)yrinate(6-) <-> cobalt-precorrin-8X | intracellular | 5.4.1.2 | B005_0635 | -
MNXR36170_i: R05225 | 4 H(+) + 4 ADP + adenosylcobyrate + 4 L-glutamate + 4 phosphate <-> adenosylcob(III)yrinate a,c-diamide + 4 H2O + 4 ATP + 4 L-glutamine zwitterion | intracellular | 6.3.5.10 | B005_0625 | -
MNXR55175_i: ATP:cob(I)yrinic acid-a,c-diamide Cobeta-adenosyltransferase | H(+) + ATP + Cob(I)yrinate a,c diamide <-> adenosylcob(III)yrinate a,c-diamide + triphosphate(4-) | intracellular | 2.5.1.17 | B005_0629 | -
MNXR1053_i: ATP:cobinamide Cobeta-adenosyltransferase | H(+) + cob(I)inamide + ATP <-> triphosphate(4-) + adenosylcobinamide | intracellular | 2.5.1.17 | B005_0629 | -
MNXR495_i: R05221 | H(+) + ADP + adenosylcobinamide phosphate(1-) <-> ATP + adenosylcobinamide | intracellular | 2.7.1.156 | B005_0126 | -
MNXR60183_i: R06558 | H(+) + GTP + adenosylcobinamide <-> H(+) + GDP(2-) + adenosylcobinamide phosphate(1-) | intracellular | 2.7.1.156 | B005_0126 | -
MNXR469_i: adenosylcobyric acid:(R)-1-aminopropan-2-yl phosphate ligase | H(+) + ADP + adenosylcobinamide phosphate(1-) + phosphate <-> (R)-1-ammoniopropan-2-yl phosphate(1-) + ATP + adenosylcobyrate | intracellular | 6.3.1.10 | B005_0550 | -
MNXR468_i: adenosylcobyric acid:(R)-1-aminopropan-2-ol ligase (ADP-forming) | H(+) + adenosylcobinamide + ADP + phosphate <-> (2R)-2-hydroxypropylammonium + ATP + adenosylcobyrate | intracellular | 6.3.1.10 | B005_0550 | -
MNXR494_i: adenosylcobinamide amidohydrolase | H2O + adenosylcobinamide <-> (2R)-2-hydroxypropylammonium + adenosylcobyrate | intracellular | 3.5.1.90 | B005_0550 | -
MNXR55153_i: hydrogenobyrinic-acid-a,c-diamide:cobalt cobalt-ligase (ADP-forming) | H2O + ATP + Co(2+) + hydrogenobyrinate a,c-diamide <-> 3 H(+) + ADP + phosphate + cob(II)yrinic acid a,c diamide(4-) | intracellular | 6.6.1.2 | B005_0623 | -
MNXR3837_i: Nicotinate-nucleotide:dimethylbenzimidazole phospho-D-ribosyltransferase | H(+) + alpha-ribazole 5'-phosphate(2-) + nicotinate <-> 5,6-dimethylbenzimidazole + nicotinate beta-D-ribonucleotide | intracellular | 2.4.2.21 | B005_0539 | -

Genes: B005_1282, B005_3602, B005_5434, B005_0630, B005_2881, B005_4234, B005_5372, B005_5374, B005_0241, B005_0537, B005_1552, B005_1550, B005_1540, B005_1553, B005_3017, B005_0634, B005_0633, B005_0626, B005_0636, B005_0624, B005_0635, B005_0628, B005_0623, B005_0629, B005_0625, B005_0126, B005_0127, B005_0539, B005_0550, B005_0632, B005_3314